Propanoate metabolism in Rattus norvegicus
Subsystem of Path2Models BMID000000140404, a genome-scale metabolic model of Rattus norvegicus. It holds 21 reactions and 27 genes.
The model assigns no subsystems; reactions are grouped by the KEGG pathway of their KEGG reaction, so a group may be only a fragment of its pathway. Arrows are two-way because the pipeline did not curate directions.

1. Acetyl-CoA:acetyl-CoA C-acetyltransferase, EC 2.3.1.16, 2.3.1.9
   CoA + acetoacetyl-CoA(4-) <=> 2 acetyl-CoA(4-)  (intracellular)
   Genes: Acat1 or Acat2
   KEGG R00238

2. malonyl-CoA carboxy-lyase (acetyl-CoA-forming), EC 4.1.1.9
   H(+) + malonyl-CoA(5-) <=> CO(2) + acetyl-CoA(4-)  (intracellular)
   Genes: Mlycd
   KEGG R00233

3. 3-Oxopropanoate:NAD+ oxidoreductase (decarboxylating, CoA-acetylating), EC 1.2.1.-, 1.2.1.18, 1.2.1.27
   CoA + 3-oxopropanoate + NAD(+) <=> NADH(2-) + CO(2) + acetyl-CoA(4-)  (intracellular)
   Genes: Aldh6a1
   KEGG R00705

4. 3-Oxopropanoate:NADP+ oxidoreductase (decarboxylating, CoA-acetylating), EC 1.2.1.-, 1.2.1.18
   CO(2) + acetyl-CoA(4-) + NADPH <=> CoA + 3-oxopropanoate + NADP(+)  (intracellular)
   Genes: Aldh6a1
   KEGG R00706

5. beta-alanine:2-oxoglutarate aminotransferase, EC 2.6.1.19, 2.6.1.55
   3-oxopropanoate + L-glutamate <=> beta-alanine zwitterion + 2-oxoglutarate  (intracellular)
   Genes: Abat
   KEGG R00908

6. L-Alanine:3-oxopropanoate aminotransferase, EC 2.6.1.18
   3-oxopropanoate + L-alanine zwitterion <=> beta-alanine zwitterion + pyruvate  (intracellular)
   Genes: Abat
   KEGG R00907

7. 3-oxopropanoate:NADP+ oxidoreductase (CoA-malonylating), EC 1.2.1.-, 1.2.1.18, 1.2.1.75
   H(+) + malonyl-CoA(5-) + NADPH <=> CoA + 3-oxopropanoate + NADP(+)  (intracellular)
   Genes: Aldh6a1
   KEGG R00740

8. Acetyl-CoA:carbon-dioxide ligase (ADP-forming), EC 6.4.1.2
   H(+) + malonyl-CoA(5-) + ADP + phosphate <=> acetyl-CoA(4-) + ATP + bicarbonate  (intracellular)
   Genes: Acacb or Acaca
   KEGG R00742

9. Propanoyl-CoA:carbon-dioxide ligase (ADP-forming), EC 6.4.1.3
   H(+) + (S)-methylmalonyl-CoA(5-) + ADP + phosphate <=> ATP + bicarbonate + propionyl-CoA(4-)  (intracellular)
   Genes: Pccb or Pcca
   KEGG R01859

10. (S)-Methylmalonate semialdehyde:NAD+ oxidoreductase (CoA-propanoylating), EC 1.2.1.27
   CoA + NAD(+) + (S)-methylmalonate semialdehyde <=> NADH(2-) + CO(2) + propionyl-CoA(4-)  (intracellular)
   Genes: Aldh6a1
   KEGG R00935

11. 3-Oxopropanoate:NAD+ oxidoreductase (decarboxylating, CoA-acetylating), EC 1.2.1.18
   H(+) + NADH(2-) + (R)-methylmalonyl-CoA(5-) <=> CoA + NAD(+) + (S)-methylmalonate semialdehyde  (intracellular)
   Genes: Aldh6a1
   KEGG R03381

12. 2-Hydroxybutyrate:NAD+ oxidoreductase, EC 1.1.1.27
   H(+) + NADH(2-) + 2-oxobutanoate <=> 2-hydroxybutyrate + NAD(+)  (intracellular)
   Genes: Ldha or Ldhb or Ldhc or Ldhal6b or Ldhal1
   KEGG R01000

13. Propionyladenylate:CoA propionyltransferase, EC 6.2.1.1, 6.2.1.17
   H(+) + AMP + propionyl-CoA(4-) <=> CoA + propanoyl-AMP(1-)  (intracellular)
   Genes: Acss3 or Acss1 or Acss2
   KEGG R00926

14. ATP:propanoate adenylyltransferase, EC 2.8.3.1, 6.2.1.1, 6.2.1.17
   H(+) + ATP + propionate <=> diphosphate(3-) + propanoyl-AMP(1-)  (intracellular)
   Genes: Acss3 or Acss1 or Acss2
   KEGG R01354

15. Propanoyl-CoA:(acceptor) 2,3-oxidoreductase, EC 1.3.8.7, 1.3.99.3
   Electron-transferring flavoprotein + propionyl-CoA(4-) <=> a reduced electron-transfer flavoprotein + acryloyl-CoA(4-)  (intracellular)
   Genes: Acadm
   KEGG R04432

16. 3-Hydroxypropionyl-CoA hydro-lyase, EC 4.2.1.116, 4.2.1.17
   H2O + acryloyl-CoA(4-) <=> 3-hydroxypropanoyl-CoA(4-)  (intracellular)
   Genes: Echs1 or Echs1 or Hadha or Ehhadh
   KEGG R03045

17. R03158, EC 3.1.2.4
   H(+) + CoA + 3-hydroxypropanoate <=> 3-hydroxypropanoyl-CoA(4-) + H2O  (intracellular)
   Genes: Hibch
   KEGG R03158

18. Succinate:CoA ligase (ADP-forming), EC 6.2.1.4, 6.2.1.5
   ADP + phosphate + succinyl-CoA(5-) <=> CoA + succinate(2-) + ATP  (intracellular)
   Genes: Suclg1 or Sucla2 or Suclg2
   KEGG R00405

19. Succinate:CoA ligase (GDP-forming), EC 6.2.1.4
   H(+) + CoA + succinate(2-) + GTP <=> GDP(2-) + phosphate + succinyl-CoA(5-)  (intracellular)
   Genes: Suclg1 or Sucla2 or Suclg2
   KEGG R00432

20. (R)-Methylmalonyl-CoA CoA-carbonylmutase, EC 5.4.99.2
   succinyl-CoA(5-) <=> (R)-methylmalonyl-CoA(5-)  (intracellular)
   Genes: Mmut
   KEGG R00833

21. Methylmalonyl-CoA epimerase, EC 5.1.99.1
   (R)-methylmalonyl-CoA(5-) <=> (S)-methylmalonyl-CoA(5-)  (intracellular)
   Genes: Mcee
   KEGG R02765